SRR9275038.asm1 (Gibbons-Lab/2021_microbiome_course_data): Methionine Metabolism
Organism: an organism or community that the file does not name
27 reactions and 15 genes.
The model file names no subsystems; reactions are grouped by the subsystem or pathway that their identifiers have in BiGG, VMH, KEGG or MetaCyc, so a group may be only a fragment of its pathway.

1. Homoserine O trans acetylase (HSERTA), EC 2.3.1.31
   Acetyl-CoA + L-Homoserine → O Acetyl L homoserine + CoA  (cytosol)
   Genes: k141_34_70 or k141_46_64

2. O acetylhomoserine  thiol  lyase (AHSERL), EC 2.5.1.49
   O Acetyl L homoserine + Methanethiol → Acetate + H+ + L-Methionine  (cytosol)
   Genes: k141_34_70 or k141_61_155

3. HCYSS2
   Acetate + H+ + L-Homocysteine + Sulfite + Oxidized thioredoxin → O Acetyl L homoserine + Reduced thioredoxin + Thiosulfate  (cytosol)
   Genes: k141_34_70

4. O acetylhomoserine  thiol  lyase (AHSERL2), EC 2.5.1.49
   O Acetyl L homoserine + Hydrogen sulfide → Acetate + H+ + L-Homocysteine  (cytosol)
   Genes: k141_34_70 or k141_61_155 or k141_61_233

5. Metb1 (rev) (METB1), EC 2.5.1.48
   O Acetyl L homoserine + L-Cysteine ⇌ Acetate + L-Cystathionine + H+  (cytosol)
   Genes: k141_61_233 or k141_61_250

6. Cystathionine g lyase (CYSTGL), EC 4.4.1.1
   L-Cystathionine + H2O → 2-Oxobutanoate + L-Cysteine + Ammonium  (cytosol)
   Genes: k141_61_155 or k141_61_233 or k141_61_250

7. O-succinylhomoserine lyase (L-cysteine) (SHSL1), EC 2.5.1.48
   L-Cysteine + O-Succinyl-L-homoserine → L-Cystathionine + H+ + Succinate  (cytosol)
   Genes: k141_34_70 or k141_61_155 or k141_61_233 or k141_61_250

8. Cystathionine b-lyase (CYSTL), EC 4.4.1.8
   L-Cystathionine + H2O → L-Homocysteine + Ammonium + Pyruvate  (cytosol)
   Genes: k141_17_20 or k141_61_233 or k141_61_250

9. Cystathionine beta synthase (CYSTS), EC 4.2.1.22
   L-Homocysteine + L-Serine → L-Cystathionine + H2O  (cytosol)
   Genes: k141_61_232

10. Homocysteine S-methyltransferase (HCYSMT), EC 2.1.1.10
   S-Adenosyl-L-methionine + L-Homocysteine → S-Adenosyl-L-homocysteine + H+ + L-Methionine  (cytosol)
   Genes: k141_43_104 or k141_43_232

11. S-adenosylhomocysteine nucleosidase (AHCYSNS), EC 3.2.2.9
   S-Adenosyl-L-homocysteine + H2O → Adenine + S-Ribosyl-L-homocysteine  (cytosol)
   Genes: k141_61_20 or k141_61_239

12. S-ribosylhomocysteine cleavage enzyme (RHCCE), EC 4.4.1.21
   S-Ribosyl-L-homocysteine → 4,5-dihydroxy-2,3-pentanedione + L-Homocysteine  (cytosol)
   Genes: k141_61_235

13. 4,5-dihydroxy-2,3-pentanedione cyclization (spontaneous) (DHPTDCs2)
   4,5-dihydroxy-2,3-pentanedione → (2R,4S)-2-methyl-2,4-dihydroxydihydrofuran-3-one  (cytosol)
   Genes: none (spontaneous)

14. (2R,4S)-2-methyl-2,3,3,4-tetrahydroxytetrahydrofuran synthesis (spontaneous) (MTHTHFSs)
   H2O + (2R,4S)-2-methyl-2,4-dihydroxydihydrofuran-3-one → (2R,4S)-2-methyl-2,3,3,4-tetrahydroxytetrahydrofuran  (cytosol)
   Genes: none (spontaneous)

15. Homocysteine Methyltransferase (HCYSMT2), EC 2.1.1.10
   L-Homocysteine + S-Methyl-L-methionine → H+ + 2 L-Methionine  (cytosol)
   Genes: k141_43_232

16. Methionine adenosyltransferase (METAT), EC 2.5.1.6
   ATP + H2O + L-Methionine → S-Adenosyl-L-methionine + Phosphate + Diphosphate  (cytosol)
   Genes: k141_34_13

17. Cytosine 5 methyltransferase (CYTOM), EC 2.1.1.37
   S-Adenosyl-L-methionine + Cytosine ⇌ 5-Methylcytosine + S-Adenosyl-L-homocysteine + H+  (cytosol)

18. Methionine g lyase (METGL), EC 4.4.1.11
   H2O + L-Methionine → 2-Oxobutanoate + Methanethiol + Ammonium  (cytosol)
   Genes: k141_34_70 or k141_61_233 or k141_61_250

19. MS_1
   L-Homocysteine + 5 Methyltetrahydropteroyltri L glutamate C25H36N8O12 ⇌ Tetrahydropteroyltri L glutamate C24H34N8O12 + L-Methionine  (cytosol)
   Genes: k141_57_116

20. Methionine synthase (METS), EC 2.1.1.13
   5-Methyltetrahydrofolate + L-Homocysteine → H+ + L-Methionine + 5,6,7,8-Tetrahydrofolate  (cytosol)
   Genes: k141_35_65

21. 5 methyltetrahydropteroyltriglutamate homocysteine S methyltransferase (MHPGLUT), EC 2.1.1.14
   L-Homocysteine + 5 Methyltetrahydropteroyltri L glutamate C25H36N8O12 → Tetrahydropteroyltri L glutamate C24H34N8O12 + L-Methionine  (cytosol)
   Genes: k141_35_65

22. O succinylhomoserine lyase  H2S (SHSL2), EC 2.5.1.-, 2.5.1.48
   Hydrogen sulfide + O-Succinyl-L-homoserine ⇌ L-Homocysteine + Succinate + H+  (cytosol)
   Genes: k141_61_233 or k141_61_250

23. O-succinylhomoserine lyase (H2S) (SHSL2r), EC 2.5.1.-, 2.5.1.48
   Hydrogen sulfide + O-Succinyl-L-homoserine ⇌ H+ + L-Homocysteine + Succinate  (cytosol)
   Genes: k141_34_70 or k141_61_233

24. L-methionine-S-oxide reductase (METSOXR1), EC 1.8.4.13, 1.8.4.14
   L-Methionine Sulfoxide + Reduced thioredoxin → H2O + L-Methionine + Oxidized thioredoxin  (cytosol)

25. L-methionine-R-sulfoxide reductase (METSOXR2), EC 1.8.4.14
   L-methionine-R-sulfoxide + Reduced thioredoxin → H2O + L-Methionine + Oxidized thioredoxin  (cytosol)

26. Homoserine O-succinyltransferase (HSST), EC 2.3.1.46
   L-Homoserine + Succinyl-CoA → CoA + O-Succinyl-L-homoserine  (cytosol)
   Genes: k141_46_64

27. O succinylhomoserine lyase  elimination   reversible (SHSL4r), EC 2.5.1.48, 4.2.99.9
   H2O + O-Succinyl-L-homoserine → 2-Oxobutanoate + H+ + Ammonium + Succinate  (cytosol)
   Genes: k141_61_233 or k141_61_250

Genes: k141_61_20, k141_61_239, k141_34_70, k141_61_155, k141_61_233, k141_61_250, k141_17_20, k141_61_232, k141_43_104, k141_43_232, k141_46_64, k141_34_13, k141_35_65, k141_57_116, k141_61_235